One subsystem of 1319.3 (emmamglass/PATHGENN), a genome-scale metabolic model of Streptococcus sp. 'group B': 13 reactions and 11 genes.
The model file names no subsystems; reactions are grouped by the subsystem or pathway that their identifiers have in BiGG, VMH, KEGG or MetaCyc, so a group may be only a fragment of its pathway.
Identifiers like lcn:C270_04450 are KEGG genes, often of other species, which seem to stand in for this genome's matching genes.

1. 5-Formyltetrahydrofolate Cyclo-Ligase, EC 6.3.3.2
   5-Formyltetrahydrofolate + ATP -> 5-10-Methenyltetrahydrofolate + ADP + Phosphate  (cytosol)
   Genes: lcn:C270_04450 or sagt:GBSCOH1_0381 or rum:CK1_06990

2. N2-Formyl-N1-(5-phospho-D-ribosyl)glycinamide formyltransferase, EC 2.1.2.2
   Tetrahydrofolate + N-Formyl-GAR + 2 H+ <-> GAR + H2O + 5-10-Methenyltetrahydrofolate  (cytosol)
   Genes: sagt:GBSCOH1_0027

3. Methenyltetrahydrofolate Cyclohydrolase, EC 3.5.4.9
   H+ + 10-Formyltetrahydrofolate <-> H2O + 5-10-Methenyltetrahydrofolate  (cytosol)
   Genes: sag:SAG0494

4. Methylenetetrahydrofolate Dehydrogenase (Nadp+), EC 1.5.1.5
   NADPH + 5-10-Methenyltetrahydrofolate <-> NADP + 5-10-Methylenetetrahydrofolate  (cytosol)
   Genes: sag:SAG0494

5. RXN-6321, EC 2.1.2.10
   H+ + 5-Formyltetrahydrofolate -> H2O + 5-10-Methenyltetrahydrofolate  (cytosol)
   Genes: led:BBK82_43710

6. 10-Formyltetrahydrofolate:L-methionyl-tRNA N-formyltransferase, EC 2.1.2.9
   L-Methionyl-tRNA + 10-Formyltetrahydrofolate <-> N-Formylmethionyl-tRNA + H+ + Tetrahydrofolate  (cytosol)
   Genes: sag:SAG0316 or eat:EAT1b_2867 or ean:Eab7_1776

7. Formate--Tetrahydrofolate Ligase, EC 6.3.4.3
   ATP + Formate + Tetrahydrofolate <-> ADP + Phosphate + 10-Formyltetrahydrofolate  (cytosol)
   Genes: sagt:GBSCOH1_0964

8. 5,6,7,8-Tetrahydrofolate:Nadp+ Oxidoreductase, EC 1.5.1.3
   Folate + 2 NADPH + 2 H+ <-> 2 NADP + Tetrahydrofolate  (cytosol)
   Genes: sag:SAG1314

9. 5,6,7,8-tetrahydrofolate:NADP+ oxidoreductase, EC 1.5.1.3
   NADP + Tetrahydrofolate <-> NADPH + H+ + Dihydrofolate  (cytosol)
   Genes: sag:SAG1314

10. Dihydrofolate:NAD+ oxidoreductase, EC 1.5.1.3
   NAD + Dihydrofolate <-> NADH + H+ + Folate  (cytosol)
   Genes: sag:SAG1314

11. 5,6,7,8-Tetrahydrofolate:NAD+ oxidoreductase, EC 1.5.1.3
   2 NAD + Tetrahydrofolate <-> 2 NADH + 2 H+ + Folate  (cytosol)
   Genes: sag:SAG1314

12. Dihydrofolate:NADP+ oxidoreductase, EC 1.5.1.3
   NADP + Dihydrofolate <-> NADPH + H+ + Folate  (cytosol)
   Genes: sag:SAG1314

13. 5,6,7,8-Tetrahydrofolate:NAD+ oxidoreductase, EC 1.5.1.3
   NADH + H+ + Dihydrofolate <-> NAD + Tetrahydrofolate  (cytosol)
   Genes: sag:SAG1314

Subsystem: One carbon pool by folate